AGORA2 Enterococcus faecium E1731: Nucleotide salvage pathway
Organism: Enterococcus faecium E1731
4 reactions and 5 genes.

1. Adenine Phosphoribosyltransferase (ADPT), EC 2.4.2.7, 2.4.2.8
   Adenine + 5-Phospho-alpha-D-ribose 1-diphosphate → AMP + Diphosphate  (cytosol)
   Genes: OK3_RS13210 or OK3_RS10715
   Rhea 16612; KEGG R00190; MetaNetX MNXR95482

2. Guanine Phosphoribosyltransferase (GUAPRT), EC 2.4.2.22, 2.4.2.7, 2.4.2.8
   Guanine + 5-Phospho-alpha-D-ribose 1-diphosphate → GMP + Diphosphate  (cytosol)
   Genes: OK3_RS19435
   Rhea 25427; KEGG R01229; MetaNetX MNXR100409

3. Hypoxanthine Phosphoribosyltransferase (Hypoxanthine) (HXPRT), EC 2.4.2.8
   Hypoxanthine + 5-Phospho-alpha-D-ribose 1-diphosphate → IMP + Diphosphate  (cytosol)
   Genes: OK3_RS19435
   Rhea 17976; KEGG R01132; MetaNetX MNXR100752

4. uracil phosphoribosyltransferase (UPPRT), EC 2.4.2.9
   5-Phospho-alpha-D-ribose 1-diphosphate + uracil → Diphosphate + UMP  (cytosol)
   Genes: OK3_RS10920 and (OK3_RS10920 or OK3_RS17935)
   KEGG R00966; MetaNetX MNXR105142